Cardiolipin Biosynthesis CL(16:0/18:2(9Z,12Z)/22:5(4Z,7Z,10Z,13Z,16Z)/22:6(4Z,7Z,10Z,13Z,16Z,19Z)) (SMP0280993)

Organism: Mus musculus
Category: Metabolite Pathway / Metabolic

Description:
Cardiolipin (CL) is an important component of the inner mitochondrial membrane where it constitutes about 20% of the total lipid composition. It is essential for the optimal function of numerous enzymes that are involved in mitochondrial energy metabolism (Wikipedia). Cardiolipin biosynthesis occurs mainly in the mitochondria, but there also exists an alternative synthesis route for CDP-diacylglycerol that takes place in the endoplasmic reticulum. This second route may supplement this pathway. All membrane-localized enzymes are coloured dark green in the image. First, dihydroxyacetone phosphate (or glycerone phosphate) from glycolysis is used by the cytosolic enzyme glycerol-3-phosphate dehydrogenase [NAD(+)] to synthesize sn-glycerol 3-phosphate. Second, the mitochondrial outer membrane enzyme glycerol-3-phosphate acyltransferase esterifies an acyl-group to the sn-1 position of sn-glycerol 3-phosphate to form 1-acyl-sn-glycerol 3-phosphate (lysophosphatidic acid or LPA). Third, the enzyme 1-acyl-sn-glycerol-3-phosphate acyltransferase converts LPA into phosphatidic acid (PA or 1,2-diacyl-sn-glycerol 3-phosphate) by esterifying an acyl-group to the sn-2 position of the glycerol backbone. PA is then transferred to the inner mitochondrial membrane to continue cardiolipin synthesis. Fourth, magnesium-dependent phosphatidate cytidylyltransferase catalyzes the conversion of PA into CDP-diacylglycerol. Fifth, CDP-diacylglycerol--glycerol-3-phosphate 3-phosphatidyltransferase synthesizes phosphatidylglycerophosphate (PGP). Sixth, phosphatidylglycerophosphatase and protein-tyrosine phosphatase dephosphorylates PGP to form phosphatidylglycerol (PG). Last, cardiolipin synthase catalyzes the synthesis of cardiolipin by transferring a phosphatidyl group from a second CDP-diacylglycerol to PG. It requires a divalent metal cation cofactor.

Reactions among these elements:
1. Dihydroxyacetone phosphate + NADH => Glycerol 3-phosphate + NAD; catalysed by Glycerol-3-phosphate dehydrogenase [NAD(+)], cytoplasmic (Gpd1)
2. LysoPA(16:0/0:0) + Linoleoyl-CoA => PA(16:0/18:2(9Z,12Z)) + Coenzyme A; catalysed by 1-Acyl-sn-glycerol-3-phosphate acyltransferase epsilon (Agpat5)
3. Cytidine triphosphate + PA(16:0/18:2(9Z,12Z)) => Pyrophosphate + CDP-DG(16:0/18:2(9Z,12Z)); catalysed by Phosphatidate cytidylyltransferase 2 (Cds2)
4. CDP-DG(16:0/18:2(9Z,12Z)) + Glycerol 3-phosphate => PGP(16:0/18:2(9Z,12Z)) + Cytidine monophosphate; catalysed by CDP-diacylglycerol--glycerol-3-phosphate 3-phosphatidyltransferase, mitochondrial (Pgs1)

Proteins:
Glycerol-3-phosphate dehydrogenase [NAD(+)], cytoplasmic (Gpd1, P13707); Glycerol-3-phosphate dehydrogenase [NAD(+)], cytoplasmic (Gpd1, Q5DTS5); 1-Acyl-sn-glycerol-3-phosphate acyltransferase epsilon (Agpat5, Q9D1E8); 1-acyl-sn-glycerol-3-phosphate acyltransferase epsilon (Agpat5, Q8CGN6); Phosphatidate cytidylyltransferase 2 (Cds2, Q99L43); Phosphatidate cytidylyltransferase 2 (Cds2, Q6NSU1); CDP-diacylglycerol--glycerol-3-phosphate 3-phosphatidyltransferase, mitochondrial (Pgs1, Q8BHF7); CDP-diacylglycerol--glycerol-3-phosphate 3-phosphatidyltransferase, mitochondrial (Pgs1, Q8R4R7); Phosphatidylglycerophosphatase and protein-tyrosine phosphatase 1 (Ptpmt1, Q66GT5); Phosphatidylglycerophosphatase and protein-tyrosine phosphatase 1 (Ptpmt1, Q9D622); Glycerol-3-phosphate acyltransferase; Cardiolipin synthase

Genes in the diagram:
Gpam, Crls1

Metabolites:
CDP-DG(16:0/18:2(9Z,12Z)); CDP-DG(22:5(4Z,7Z,10Z,13Z,16Z)/22:6(4Z,7Z,10Z,13Z,16Z,19Z)); Coenzyme A; Cytidine monophosphate; Cytidine triphosphate; Dihydroxyacetone phosphate; Glycerol 3-phosphate; Hydrogen Ion; Linoleoyl-CoA; LysoPA(16:0/0:0); NAD; NADH; PA(16:0/18:2(9Z,12Z)); PG(16:0/16:0); PGP(16:0/18:2(9Z,12Z)); Phosphate; Pyrophosphate; Water

References:
PMID 3027100, PMID 3755721, PMID 3015943, PMID 1721057, PMID 16682971, PMID 16141072